One subsystem of KBase model GCF_001189295.1, a genome-scale metabolic model of Chondromyces crocatus: 9 reactions and 8 genes.
The model file names no subsystems; reactions are grouped by the subsystem or pathway that their identifiers have in BiGG, VMH, KEGG or MetaCyc, so a group may be only a fragment of its pathway.

1. D-ribulose 5-phosphate formate-lyase (L-3,4-dihydroxybutan-2-one 4-phosphate-forming), EC 4.1.99.12
   D-Ribulose5-phosphate => Formate + H+ + 3-4-dihydroxy-2-butanone4-phosphate  (cytosol)
   Genes: CMC5_RS06615 and CMC5_RS37395 and CMC5_RS06485 and CMC5_RS16740

2. 5-amino-6-(D-ribitylamino)uracil butanedionetransferase, EC 2.5.1.78
   4--1-D-Ribitylamino-5-aminouracil + 3-4-dihydroxy-2-butanone4-phosphate <=> 2 H2O + Phosphate + H+ + 6-7-Dimethyl-8--1-D-ribityllumazine  (cytosol)
   Genes: CMC5_RS37400

3. 6,7-Dimethyl-8-(1-D-ribityl)lumazine:6,7-dimethyl-8-(1-D-ribityl)lumazine 2,3-butanediyltransferase, EC 2.5.1.9
   H+ + 2 6-7-Dimethyl-8--1-D-ribityllumazine => Riboflavin + 4--1-D-Ribitylamino-5-aminouracil  (cytosol)
   Genes: CMC5_RS37390

4. ATP:riboflavin 5'-phosphotransferase, EC 2.7.1.26
   ATP + Riboflavin <=> ADP + FMN + H+  (cytosol)
   Genes: CMC5_RS34460

5. ATP:FMN adenylyltransferase, EC 2.7.7.2
   ATP + FMN => PPi + FAD  (cytosol)
   Genes: CMC5_RS34460

6. GTP 7,8-8,9-dihydrolase (diphosphate-forming), EC 3.5.4.25
   3 H2O + GTP => PPi + Formate + 3 H+ + 2,5-Diamino-6-(5'-phosphoribosylamino)-4-pyrimidineone  (cytosol)
   Genes: CMC5_RS06485 and CMC5_RS06615 and CMC5_RS37395 and CMC5_RS16740

7. 2,5-Diamino-6-hydroxy-4-(5-phosphoribosylamino)-pyrimidine 2-aminohydrolase, EC 3.5.4.26
   H2O + H+ + 2,5-Diamino-6-(5'-phosphoribosylamino)-4-pyrimidineone => NH3 + 5-Amino-6--5-phosphoribosylaminouracil  (cytosol)
   Genes: CMC5_RS20275

8. 5-amino-6-(5-phosphoribitylamino)uracil:NADP+ 1'-oxidoreductase, EC 1.1.1.193
   NADP + 5-Amino-6--5-phosphoribitylaminouracil <=> NADPH + H+ + 5-Amino-6--5-phosphoribosylaminouracil  (cytosol)
   Genes: CMC5_RS20275

9. pyrimidine phosphatase, EC 3.1.3.-, 3.1.3.104
   H2O + 5-Amino-6--5-phosphoribitylaminouracil => Phosphate + 4--1-D-Ribitylamino-5-aminouracil  (cytosol)

Subsystem: Riboflavin metabolism